One subsystem of Lactobacillus salivarius strain An128 (Tjmoutinho/Lactobacillus), a genome-scale metabolic model of Ligilactobacillus salivarius: 43 reactions and 34 genes.
The model file names no subsystems; reactions are grouped by the subsystem or pathway that their identifiers have in BiGG, VMH, KEGG or MetaCyc, so a group may be only a fragment of its pathway.

1. ATP phosphohydrolase (protein-secreting), EC 3.6.1.15, 3.6.1.3, 3.6.1.5
   H2O + ATP → ADP + Phosphate + H+  (cytosol)
   Genes: 1624__SBML_DOTMSBML_DOT__peg_._1283 or 1624__SBML_DOTMSBML_DOT__peg_._1739

2. guanosine-3',5'-bis(diphosphate) 3'-diphosphohydrolase, EC 3.1.7.2
   H2O + Guanosine 3',5'-bis(diphosphate) → PPi + GDP  (cytosol)
   Genes: 1624__SBML_DOTMSBML_DOT__peg_._1547

3. ATP:AMP phosphotransferase, EC 2.7.4.3
   ATP + AMP + H+ ⇌ 2 ADP  (cytosol)
   Genes: 1624__SBML_DOTMSBML_DOT__peg_._1298

4. 2'-Deoxyguanosine 5'-triphosphate:oxydized-thioredoxin 2'-oxidoreductase, EC 1.17.4.2
   GTP + trdrd → H2O + dGTP + trdox  (cytosol)
   Genes: 1624__SBML_DOTMSBML_DOT__peg_._467

5. ATP:dGDP phosphotransferase, EC 2.7.4.6
   ATP + dGDP ⇌ ADP + dGTP  (cytosol)
   Genes: 1624__SBML_DOTMSBML_DOT__peg_._262

6. ATP:deoxyguanosine 5'-phosphotransferase, EC 2.7.1.113
   ATP + Deoxyguanosine ⇌ ADP + H+ + dGMP  (cytosol)
   Genes: ((1624__SBML_DOTMSBML_DOT__peg_._540 or 1624__SBML_DOTMSBML_DOT__peg_._67) and (1624__SBML_DOTMSBML_DOT__peg_._540 or 1624__SBML_DOTMSBML_DOT__peg_._67)) or (1624__SBML_DOTMSBML_DOT__peg_._540 or 1624__SBML_DOTMSBML_DOT__peg_._67)

7. ATP:(d)GMP phosphotransferase, EC 2.7.4.12, 2.7.4.8
   ATP + H+ + dGMP ⇌ ADP + dGDP  (cytosol)
   Genes: 1624__SBML_DOTMSBML_DOT__peg_._748 or 1624__SBML_DOTMSBML_DOT__peg_._748

8. Adenosine ribohydrolase, EC 3.2.2.1, 3.2.2.7, 3.2.2.8
   H2O + Adenosine ⇌ D-Ribose + Adenine  (cytosol)
   Genes: 1624__SBML_DOTMSBML_DOT__peg_._1543

9. Xanthosine ribohydrolase, EC 3.2.2.1, 3.2.2.8
   H2O + Xanthosine ⇌ D-Ribose + XAN  (cytosol)
   Genes: 1624__SBML_DOTMSBML_DOT__peg_._1543

10. Inosine ribohydrolase, EC 3.2.2.1, 3.2.2.2, 3.2.2.8
   H2O + Inosine ⇌ D-Ribose + HYXN  (cytosol)
   Genes: 1624__SBML_DOTMSBML_DOT__peg_._1543

11. Guanosine ribohydrolase, EC 3.2.2.1, 3.2.2.8
   H2O + Guanosine ⇌ D-Ribose + Guanine  (cytosol)
   Genes: 1624__SBML_DOTMSBML_DOT__peg_._1543

12. GMP:diphosphate 5-phospho-alpha-D-ribosyltransferase, EC 2.4.2.22, 2.4.2.7, 2.4.2.8
   PRPP + Guanine → PPi + H+ + GMP  (cytosol)
   Genes: 1624__SBML_DOTMSBML_DOT__peg_._1259

13. inosine-5'-phosphate:NADP+ oxidoreductase (aminating), EC 1.6.6.8, 1.7.1.7
   NADPH + 2 H+ + GMP → NADP + NH3 + IMP  (cytosol)
   Genes: 1624__SBML_DOTMSBML_DOT__peg_._1219

14. IMP:L-aspartate ligase (GDP-forming), EC 6.3.4.4
   GTP + L-Aspartate + IMP → Phosphate + GDP + 2 H+ + Adenylosuccinate  (cytosol)
   Genes: 1624__SBML_DOTMSBML_DOT__peg_._1080

15. N6-(1,2-dicarboxyethyl)AMP AMP-lyase (fumarate-forming), EC 4.3.2.2
   Adenylosuccinate ⇌ AMP + Fumarate  (cytosol)
   Genes: 1624__SBML_DOTMSBML_DOT__peg_._543 or 1624__SBML_DOTMSBML_DOT__peg_._543

16. 1-(5'-Phosphoribosyl)-5-amino-4-(N-succinocarboxamide)-imidazole AMP-lyase, EC 4.3.2.2
   SAICAR ⇌ H+ + Fumarate + AICAR  (cytosol)
   Genes: 1624__SBML_DOTMSBML_DOT__peg_._543 or 1624__SBML_DOTMSBML_DOT__peg_._543

17. 10-Formyltetrahydrofolate:5'-phosphoribosyl-5-amino-4-imidazolecarboxamide formyltransferase, EC 2.1.2.3
   10-Formyltetrahydrofolate + AICAR ⇌ Tetrahydrofolate + FAICAR  (cytosol)
   Genes: 1624__SBML_DOTMSBML_DOT__peg_._809 and 1624__SBML_DOTMSBML_DOT__peg_._809

18. 10-Formyltetrahydrofolate:5'-phosphoribosylglycinamide formyltransferase, EC 2.1.2.2
   10-Formyltetrahydrofolate + GAR ⇌ H+ + Tetrahydrofolate + N-Formyl-GAR  (cytosol)
   Genes: 1624__SBML_DOTMSBML_DOT__peg_._808 or 1624__SBML_DOTMSBML_DOT__peg_._808

19. 5'-Phosphoribosylformylglycinamide:L-glutamine amido-ligase (ADP-forming), EC 6.3.5.3
   H2O + ATP + L-Glutamine + N-Formyl-GAR → ADP + Phosphate + L-Glutamate + H+ + 5'-Phosphoribosylformylglycinamidine  (cytosol)
   Genes: 1624__SBML_DOTMSBML_DOT__peg_._803 and 1624__SBML_DOTMSBML_DOT__peg_._804 and 1624__SBML_DOTMSBML_DOT__peg_._805

20. 2-(Formamido)-N1-(5-phosphoribosyl)acetamidine cyclo-ligase (ADP-forming), EC 6.3.3.1
   ATP + 5'-Phosphoribosylformylglycinamidine ⇌ ADP + Phosphate + H+ + AIR  (cytosol)
   Genes: 1624__SBML_DOTMSBML_DOT__peg_._807 or 1624__SBML_DOTMSBML_DOT__peg_._807

21. IMP 1,2-hydrolase (decyclizing), EC 2.1.2.3, 3.5.4.10
   H2O + IMP ⇌ FAICAR  (cytosol)
   Genes: 1624__SBML_DOTMSBML_DOT__peg_._809 and 1624__SBML_DOTMSBML_DOT__peg_._809

22. IMP:NAD+ oxidoreductase, EC 1.1.1.205
   H2O + NAD + IMP ⇌ NADH + H+ + XMP  (cytosol)
   Genes: 1624__SBML_DOTMSBML_DOT__peg_._1336

23. ATP:GMP phosphotransferase, EC 2.7.4.8
   ATP + H+ + GMP ⇌ ADP + GDP  (cytosol)
   Genes: 1624__SBML_DOTMSBML_DOT__peg_._748 or 1624__SBML_DOTMSBML_DOT__peg_._748

24. IMP:diphosphate phospho-D-ribosyltransferase, EC 2.4.2.8
   PRPP + HYXN → PPi + H+ + IMP  (cytosol)
   Genes: 1624__SBML_DOTMSBML_DOT__peg_._1259

25. XMP:pyrophosphate phosphoribosyltransferase, EC 2.4.2.22, 2.4.2.8
   PRPP + XAN → PPi + H+ + XMP  (cytosol)
   Genes: 1624__SBML_DOTMSBML_DOT__peg_._1259 or 1624__SBML_DOTMSBML_DOT__peg_._371

26. Adenine aminohydrolase, EC 3.5.4.2
   H2O + H+ + Adenine → NH3 + HYXN  (cytosol)
   Genes: 1624__SBML_DOTMSBML_DOT__peg_._585

27. AMP:diphosphate phospho-D-ribosyltransferase, EC 2.4.2.7, 2.4.2.8
   PRPP + Adenine → PPi + AMP + H+  (cytosol)
   Genes: 1624__SBML_DOTMSBML_DOT__peg_._1165

28. 5-phosphoribosylamine:diphosphate phospho-alpha-D-ribosyltransferase (glutamate-amidating), EC 2.4.2.14
   H2O + L-Glutamine + PRPP → PPi + L-Glutamate + H+ + 5-Phosphoribosylamine  (cytosol)
   Genes: 1624__SBML_DOTMSBML_DOT__peg_._806

29. 5-Phospho-D-ribosylamine:glycine ligase (ADP-forming), EC 6.3.4.13
   ATP + Glycine + 5-Phosphoribosylamine → ADP + Phosphate + H+ + GAR  (cytosol)
   Genes: 1624__SBML_DOTMSBML_DOT__peg_._810

30. ATP:GDP phosphotransferase, EC 2.7.4.6
   ATP + GDP ⇌ ADP + GTP  (cytosol)
   Genes: 1624__SBML_DOTMSBML_DOT__peg_._262

31. 1-(5-Phosphoribosyl)-5-amino-4-carboxyimidazole:L-aspartate ligase (ADP-forming), EC 6.3.2.6
   ATP + L-Aspartate + 5'-Phosphoribosyl-4-carboxy-5-aminoimidazole → ADP + Phosphate + H+ + SAICAR  (cytosol)
   Genes: 1624__SBML_DOTMSBML_DOT__peg_._802 or 1624__SBML_DOTMSBML_DOT__peg_._807

32. ATP:IDP phosphotransferase, EC 2.7.4.6
   ATP + IDP ⇌ ADP + ITP  (cytosol)
   Genes: 1624__SBML_DOTMSBML_DOT__peg_._262

33. ADPribose ribophosphohydrolase, EC 3.6.1.-, 3.6.1.13, 3.6.1.21
   H2O + ADPribose → AMP + 2 H+ + ribose-5-phosphate  (cytosol)
   Genes: 1624__SBML_DOTMSBML_DOT__peg_._1588

34. ATP:deoxyadenosine 5'-phosphotransferase, EC 2.7.1.76
   ATP + Deoxyadenosine ⇌ ADP + H+ + dAMP  (cytosol)
   Genes: (1624__SBML_DOTMSBML_DOT__peg_._540 or 1624__SBML_DOTMSBML_DOT__peg_._67) and (1624__SBML_DOTMSBML_DOT__peg_._540 or 1624__SBML_DOTMSBML_DOT__peg_._67)

35. ATP:dAMP phosphotransferase, EC 2.7.4.11, 2.7.4.3
   ATP + H+ + dAMP ⇌ ADP + dADP  (cytosol)
   Genes: 1624__SBML_DOTMSBML_DOT__peg_._1298

36. ATP:dADP phosphotransferase, EC 2.7.4.6
   ATP + dADP ⇌ ADP + dATP  (cytosol)
   Genes: 1624__SBML_DOTMSBML_DOT__peg_._262

37. 2'-Deoxyadenosine 5'-diphosphate:oxidized-thioredoxin 2'-oxidoreductase, EC 1.17.4.1
   ADP + trdrd → H2O + dADP + trdox  (cytosol)
   Genes: 1624__SBML_DOTMSBML_DOT__peg_._1480 and 1624__SBML_DOTMSBML_DOT__peg_._1481 and 1624__SBML_DOTMSBML_DOT__peg_._1482

38. ATP:GTP 3'-diphosphotransferase, EC 2.7.6.5
   ATP + GTP ⇌ AMP + 2 H+ + Guanosine 5'-triphosphate,3'-diphosphate  (cytosol)
   Genes: 1624__SBML_DOTMSBML_DOT__peg_._1547 or 1624__SBML_DOTMSBML_DOT__peg_._367

39. ATP:adenosine 5'-phosphotransferase, EC 2.7.1.20, 2.7.1.74
   ATP + Adenosine ⇌ ADP + AMP + H+  (cytosol)
   Genes: 1624__SBML_DOTMSBML_DOT__peg_._1841

40. 2'-Deoxyguanosine 5'-diphosphate:oxidized-thioredoxin 2'-oxidoreductase, EC 1.17.4.1
   GDP + trdrd → H2O + dGDP + trdox  (cytosol)
   Genes: 1624__SBML_DOTMSBML_DOT__peg_._1480 and 1624__SBML_DOTMSBML_DOT__peg_._1481 and 1624__SBML_DOTMSBML_DOT__peg_._1482

41. 5-Hydroxyisourate amidohydrolase, EC 3.5.2.17
   H2O + 5-Hydroxyisourate → H+ + 5-Hydroxy-2-oxo-4-ureido-2,5-dihydro-1H-imidazole-5-carboxylate  (cytosol)
   Genes: 1624__SBML_DOTMSBML_DOT__peg_._1711

42. rxn04457
   5-Hydroxy-2-oxo-4-ureido-2,5-dihydro-1H-imidazole-5-carboxylate → CO2 + (R)-Allantoin  (cytosol)

43. 2'-Deoxyadenosine 5'-triphosphate:oxydized-thioredoxin 2'-oxidoreductase, EC 1.17.4.2
   ATP + trdrd → H2O + dATP + trdox  (cytosol)
   Genes: 1624__SBML_DOTMSBML_DOT__peg_._467

Genes: 1624__SBML_DOTMSBML_DOT__peg_._1259, 1624__SBML_DOTMSBML_DOT__peg_._1283, 1624__SBML_DOTMSBML_DOT__peg_._1739, 1624__SBML_DOTMSBML_DOT__peg_._543, 1624__SBML_DOTMSBML_DOT__peg_._1547, 1624__SBML_DOTMSBML_DOT__peg_._1219, 1624__SBML_DOTMSBML_DOT__peg_._1298, 1624__SBML_DOTMSBML_DOT__peg_._585, 1624__SBML_DOTMSBML_DOT__peg_._467, 1624__SBML_DOTMSBML_DOT__peg_._540, 1624__SBML_DOTMSBML_DOT__peg_._67, 1624__SBML_DOTMSBML_DOT__peg_._1543, 1624__SBML_DOTMSBML_DOT__peg_._1165, 1624__SBML_DOTMSBML_DOT__peg_._806, 1624__SBML_DOTMSBML_DOT__peg_._262, 1624__SBML_DOTMSBML_DOT__peg_._1080, 1624__SBML_DOTMSBML_DOT__peg_._748, 1624__SBML_DOTMSBML_DOT__peg_._802, 1624__SBML_DOTMSBML_DOT__peg_._807, 1624__SBML_DOTMSBML_DOT__peg_._371, 1624__SBML_DOTMSBML_DOT__peg_._809, 1624__SBML_DOTMSBML_DOT__peg_._1588, 1624__SBML_DOTMSBML_DOT__peg_._810, 1624__SBML_DOTMSBML_DOT__peg_._1480, 1624__SBML_DOTMSBML_DOT__peg_._1481, 1624__SBML_DOTMSBML_DOT__peg_._1482, 1624__SBML_DOTMSBML_DOT__peg_._367, 1624__SBML_DOTMSBML_DOT__peg_._1336, 1624__SBML_DOTMSBML_DOT__peg_._803, 1624__SBML_DOTMSBML_DOT__peg_._804, 1624__SBML_DOTMSBML_DOT__peg_._805, 1624__SBML_DOTMSBML_DOT__peg_._1841, 1624__SBML_DOTMSBML_DOT__peg_._1711, 1624__SBML_DOTMSBML_DOT__peg_._808

Subsystem: Purine metabolism